Pathway: Phenylalanine, tyrosine and tryptophan biosynthesis - Dehalococcoides mccartyi BTF08
KEGG pathway dmc00400
Organism: Dehalococcoides mccartyi BTF08 (Prokaryotes > Bacteria > Chloroflexota > Dehalococcoides)
Derived from the reference map by orthology, which does not show that the pathway is active here.
Class: Metabolism > Amino acid metabolism

Tryptophan biosynthesis, chorismate => tryptophan (module M00023, complete in this genome)
1) Chorismate => Anthranilate. Chorismate + Ammonia <=> Anthranilate + Pyruvate + H2O (R00985, EC 4.1.3.27). Catalysed by anthranilate synthase component I: trpE (btf_1349); anthranilate synthase component II: trpG (btf_1350). Alternatively: Chorismate + L-Glutamine <=> Anthranilate + Pyruvate + L-Glutamate (R00986, EC 4.1.3.27). Catalysed by anthranilate synthase component I: trpE; anthranilate synthase component II: trpG.
2) Anthranilate <=> N-(5-Phospho-D-ribosyl)anthranilate. N-(5-Phospho-D-ribosyl)anthranilate + Diphosphate <=> Anthranilate + 5-Phospho-alpha-D-ribose 1-diphosphate (R01073, EC 2.4.2.18). Catalysed by anthranilate phosphoribosyltransferase: trpD2 (btf_1351), trpD1 (btf_85).
3) N-(5-Phospho-D-ribosyl)anthranilate <=> 1-(2-Carboxyphenylamino)-1-deoxy-D-ribulose 5-phosphate (R03509, EC 5.3.1.24). Catalysed by phosphoribosylanthranilate isomerase: trpF (btf_1353).
4) 1-(2-Carboxyphenylamino)-1-deoxy-D-ribulose 5-phosphate <=> Indoleglycerol phosphate. 1-(2-Carboxyphenylamino)-1-deoxy-D-ribulose 5-phosphate <=> Indoleglycerol phosphate + CO2 + H2O (R03508, EC 4.1.1.48). Catalysed by indole-3-glycerol phosphate synthase: trpC (btf_1352).
5) Indoleglycerol phosphate <=> L-Tryptophan. L-Serine + Indoleglycerol phosphate <=> L-Tryptophan + D-Glyceraldehyde 3-phosphate + H2O (R02722, EC 4.2.1.20). Catalysed by tryptophan synthase alpha chain: trpA (btf_1356); tryptophan synthase beta chain: trpB (btf_1355); tryptophan synthase beta chain: btf_988.

Shikimate pathway, phosphoenolpyruvate + erythrose-4P => chorismate (module M00022, partly present)
1) Phosphoenolpyruvate + D-Erythrose 4-phosphate => 2-Dehydro-3-deoxy-D-arabino-heptonate 7-phosphate. Phosphoenolpyruvate + D-Erythrose 4-phosphate + H2O <=> 2-Dehydro-3-deoxy-D-arabino-heptonate 7-phosphate + Orthophosphate (R01826, EC 2.5.1.54). Catalysed by 3-deoxy-7-phosphoheptulonate synthase: aroF2 (btf_1354), aroF1 (btf_433).
2) 2-Dehydro-3-deoxy-D-arabino-heptonate 7-phosphate => 3-Dehydroquinate. 2-Dehydro-3-deoxy-D-arabino-heptonate 7-phosphate <=> 3-Dehydroquinate + Orthophosphate (R03083, EC 4.2.3.4). Catalysed by 3-dehydroquinate synthase: btf_366, aroB (btf_432).
3) 3-Dehydroquinate <=> 3-Dehydroshikimate. 3-Dehydroquinate <=> 3-Dehydroshikimate + H2O (R03084, EC 4.2.1.10). Catalysed by 3-dehydroquinate dehydratase I: aroD (btf_431).
4) 3-Dehydroshikimate <=> Shikimate. Reaction R02413. No gene is listed for this step.
5) Shikimate => Shikimate 3-phosphate. ATP + Shikimate <=> ADP + Shikimate 3-phosphate (R02412, EC 2.7.1.71). Catalysed by shikimate kinase: aroK (btf_429).
6) Shikimate 3-phosphate <=> 5-O-(1-Carboxyvinyl)-3-phosphoshikimate. Phosphoenolpyruvate + Shikimate 3-phosphate <=> Orthophosphate + 5-O-(1-Carboxyvinyl)-3-phosphoshikimate (R03460, EC 2.5.1.19). Catalysed by 3-phosphoshikimate 1-carboxyvinyltransferase: aroA (btf_428).
7) 5-O-(1-Carboxyvinyl)-3-phosphoshikimate => Chorismate. 5-O-(1-Carboxyvinyl)-3-phosphoshikimate <=> Chorismate + Orthophosphate (R01714, EC 4.2.3.5). Catalysed by chorismate synthase: aroC (btf_427).

Tyrosine biosynthesis, chorismate => HPP => tyrosine (module M00025, partly present)
1) Chorismate <=> Prephenate (R01715, EC 5.4.99.5). Catalysed by chorismate mutase / prephenate dehydratase: pheA (btf_426).
2) Prephenate <=> 3-(4-Hydroxyphenyl)pyruvate. Prephenate + NAD+ <=> 3-(4-Hydroxyphenyl)pyruvate + CO2 + NADH + H+ (R01728, EC 1.3.1.12). Catalysed by prephenate dehydrogenase: btf_425.
3) 3-(4-Hydroxyphenyl)pyruvate <=> L-Tyrosine. L-Tyrosine + 2-Oxoglutarate <=> 3-(4-Hydroxyphenyl)pyruvate + L-Glutamate (R00734, EC 2.6.1.9). Catalysed by histidinol-phosphate aminotransferase: cobD (btf_612), hisC (btf_764).

Further reactions
* Prephenate => Phenylpyruvate. Prephenate <=> Phenylpyruvate + H2O + CO2 (R01373, EC 4.2.1.51). Catalysed by prephenate dehydratase: pdt (btf_1498); chorismate mutase / prephenate dehydratase: pheA.
* Phenylpyruvate <=> L-Phenylalanine. L-Phenylalanine + 2-Oxoglutarate <=> Phenylpyruvate + L-Glutamate (R00694, EC 2.6.1.9). Catalysed by histidinol-phosphate aminotransferase: cobD, hisC.
* L-Arogenate => L-Phenylalanine. L-Arogenate <=> L-Phenylalanine + H2O + CO2 (R00691, EC 4.2.1.51). Catalysed by prephenate dehydratase: pdt; chorismate mutase / prephenate dehydratase: pheA.
* Indoleglycerol phosphate <=> Indole. Indoleglycerol phosphate <=> Indole + D-Glyceraldehyde 3-phosphate (R02340, EC 4.2.1.20). Catalysed by tryptophan synthase alpha chain: trpA; tryptophan synthase beta chain: trpB; tryptophan synthase beta chain: btf_988.
* Indole => L-Tryptophan. L-Serine + Indole <=> L-Tryptophan + H2O (R00674, EC 4.2.1.20). Catalysed by tryptophan synthase alpha chain: trpA; tryptophan synthase beta chain: trpB; tryptophan synthase beta chain: btf_988.

Modules complete in this genome
* Tryptophan biosynthesis, chorismate => tryptophan (M00023)
